One subsystem of FNEB7-bin-1_model_KBase_model (celawson87/reverseEcology), a genome-scale metabolic model of an organism or community that the file does not name: 4 reactions and 5 genes.
The model file names no subsystems; reactions are grouped by the subsystem or pathway that their identifiers have in BiGG, VMH, KEGG or MetaCyc, so a group may be only a fragment of its pathway.

- ATP + D-fructose-1-phosphate <=> ADP + H+ + D-fructose-1,6-bisphosphate in the cytosol_0. ATP:D-fructose-1-phosphate 6-phosphotransferase (EC 2.7.1.56), encoded by FNEB7-bin-1.genome.CDS.2592.
- D-fructose-1-phosphate <=> Glycerone-phosphate + D-Glyceraldehyde in the cytosol_0. D-Fructose 1-phosphate D-glyceraldehyde-3-phosphate-lyase (EC 4.1.2.13), encoded by FNEB7-bin-1.genome.CDS.2103.
- D-mannose-6-phosphate <=> D-Mannose1-phosphate in the cytosol_0. D-Mannose 6-phosphate 1,6-phosphomutase (EC 5.4.2.8), encoded by FNEB7-bin-1.genome.CDS.2268.
- GDP + D-Mannose1-phosphate <=> Phosphate + GDP-mannose in the cytosol_0. GDP:D-mannose-1-phosphate guanylyltransferase (EC 2.7.7.22), encoded by ((FNEB7-bin-1.genome.CDS.1877 or FNEB7-bin-1.genome.CDS.2090)) or ((FNEB7-bin-1.genome.CDS.1877 or FNEB7-bin-1.genome.CDS.2090)).

Subsystem: Fructose and mannose metabolism